One subsystem of SRR9222406.asm1 (Gibbons-Lab/2021_microbiome_course_data), a genome-scale metabolic model of an organism or community that the file does not name: 23 reactions and 19 genes.
The model file names no subsystems; reactions are grouped by the subsystem or pathway that their identifiers have in BiGG, VMH, KEGG or MetaCyc, so a group may be only a fragment of its pathway.

1. Tetrahydrodipicolinate acetyltransferase, EC 2.3.1.-, 2.3.1.89
   Acetyl-CoA + H2O + 2,3,4,5-Tetrahydrodipicolinate <-> N Acetyl L 2 amino 6 oxopimelate + CoA  (cytosol)
   Genes: k141_317_5
   Rhea 13085, 13086; KEGG R04364; MetaNetX MNXR95864

2. Acetyl L L diaminopimelate aminotransferase
   N Acetyl L 2 amino 6 oxopimelate + L-Glutamate -> N6 Acetyl LL 2 6 diaminopimelate + 2-Oxoglutarate  (cytosol)
   Genes: k141_47_25
   MetaNetX MNXR95903

3. N6 acetyl LL 2 6 diaminoheptanedioate amidohydrolase
   N6 Acetyl LL 2 6 diaminopimelate + H2O <-> LL-2,6-Diaminoheptanedioate + Acetate  (cytosol)
   Genes: k141_317_4
   MetaNetX MNXR95477

4. Histidinol phosphate transaminase, EC 2.6.1.9
   L-Glutamate + 3-(Imidazol-4-yl)-2-oxopropyl phosphate <-> 2-Oxoglutarate + L-Histidinol phosphate  (cytosol)
   Genes: k141_373_46
   Rhea 23744, 23745; KEGG R03243; MetaNetX MNXR95852

5. Ornithine transaminase, EC 2.6.1.13
   2-Oxoglutarate + L Ornithine -> L-Glutamate 5-semialdehyde + L-Glutamate  (cytosol)
   Genes: k141_370_38
   Rhea 25160, 25161; KEGG R00667; MetaNetX MNXR102220

6. Ornithine transacetylase, EC 2.3.1.35
   N2-Acetyl-L-ornithine + L-Glutamate <-> N-Acetyl-L-glutamate + L Ornithine  (cytosol)
   Genes: k141_750_46
   Rhea 15349, 15350; KEGG R02282; MetaNetX MNXR102221

7. Ornithine carbamoyltransferase, EC 2.1.3.3
   Carbamoyl phosphate + L Ornithine <-> L-Citrulline + H+ + Phosphate  (cytosol)
   Genes: k141_317_16
   Rhea 19513, 19514; KEGG R01398; MetaNetX MNXR102137

8. Arginase, EC 3.5.3.1
   L-Arginine + H2O -> L Ornithine + Urea  (cytosol)
   Genes: k141_370_39
   Rhea 20569, 20570; KEGG R00551; MetaNetX MNXR95945

9. Dihydroxy acid dehydratase  2 3 dihydroxy 3 methylpentanoate
   (R)-2,3-Dihydroxy-3-methylpentanoate -> R 2 Oxo 3 methylpentanoate + H2O  (cytosol)
   Genes: k141_478_16
   MetaNetX MNXR97360

10. Isoleucine dehydrogenase, EC 1.4.1.20, 1.4.1.9
   H2O + L-Isoleucine + NAD+ <-> R 2 Oxo 3 methylpentanoate + H+ + NADH + Ammonium  (cytosol)
   MetaNetX MNXR100816

11. 3 hydroxyisobutyrate dehydrogenase
   3-Hydroxy-2-methylpropanoate + NAD+ -> 2-Methyl-3-oxopropanoate + H+ + NADH  (cytosol)
   Genes: k141_429_91
   MetaNetX MNXR100632

12. Imidazole glycerol 3 phosphate synthase, EC 2.4.2.-, 4.1.3.-
   L-Glutamine + 5-[(5-phospho-1-deoxyribulos-1-ylamino)methylideneamino]-1-(5-phosphoribosyl)imidazole-4-carboxamide -> 5-Amino-1-(5-Phospho-D-ribosyl)imidazole-4-carboxamide + D-erythro-1-(Imidazol-4-yl)glycerol 3-phosphate + L-Glutamate + H+  (cytosol)
   Genes: k141_823_13
   Rhea 24793, 24794; KEGG R04558; MetaNetX MNXR100811

13. Imidazoleglycerol phosphate dehydratase, EC 4.2.1.19
   D-erythro-1-(Imidazol-4-yl)glycerol 3-phosphate -> H2O + 3-(Imidazol-4-yl)-2-oxopropyl phosphate  (cytosol)
   Genes: k141_432_149
   Rhea 11040, 11041; KEGG R03457; MetaNetX MNXR100813

14. Imidazolonepropionase, EC 3.5.2.7
   4-Imidazolone-5-propanoate + H2O -> N-Formimidoyl-L-glutamate  (cytosol)
   Genes: k141_446_28
   Rhea 23660, 23661; KEGG R02288; MetaNetX MNXR100896

15. Phosphoribosyl AMP cyclohydrolase, EC 3.5.4.19
   H2O + 1-(5-Phosphoribosyl)-AMP -> 1-(5-Phosphoribosyl)-5-[(5-phosphoribosylamino)methylideneamino]imidazole-4-carboxamide  (cytosol)
   Genes: k141_823_14
   Rhea 20049, 20050; KEGG R04037; MetaNetX MNXR103154

16. Sulfinoalanine decarboxylase, EC 4.1.1.15, 4.1.1.29
   L-Cysteate + H+ -> CO2 + Taurine  (cytosol)
   Rhea 25221, 25222; KEGG R01682; MetaNetX MNXR101032

17. O succinylhomoserine lyase  methanethiol, EC 4.2.99.9
   Methanethiol + O-Succinyl-L-homoserine -> H+ + L-Methionine + Succinate  (cytosol)
   Genes: k141_689_5
   MetaNetX MNXR104383

18. L methionine R oxide  H2O2
   Hydrogen peroxide + L-Methionine -> H2O + L methionine R oxide  (cytosol)
   Genes: k141_823_35
   MetaNetX MNXR101486

19. L methionine R oxide reductase  trdrd
   L methionine R oxide + Reduced thioredoxin -> H2O + L-Methionine + Oxidized thioredoxin  (cytosol)
   Genes: k141_823_35
   MetaNetX MNXR101485

20. L methionine S oxide reductase  H2O2
   Hydrogen peroxide + L-Methionine -> H2O + L Methionine S oxide  (cytosol)
   Genes: k141_317_34
   MetaNetX MNXR101479

21. L methionine S oxide reductase  trdrd, EC 1.8.4.13, 1.8.4.14
   L Methionine S oxide + Reduced thioredoxin -> H2O + L-Methionine + Oxidized thioredoxin  (cytosol)
   Genes: k141_317_34 or k141_823_35
   KEGG R02025; MetaNetX MNXR101484

22. Tryptophanase  L cysteine, EC 4.4.1.1, 4.4.1.28, 4.4.1.8
   L-Cysteine + H2O -> Hydrogen sulfide + Ammonium + Pyruvate  (cytosol)
   Genes: k141_689_6
   Rhea 24931, 24932; KEGG R00782; MetaNetX MNXR96994

23. 2 keto 4 methylthiobutyrate transamination
   2-keto-4-methylthiobutyrate + L-Aspartate -> L-Methionine + Oxaloacetate  (cytosol)
   Genes: k141_429_128
   MetaNetX MNXR105129

Genes: k141_317_4, k141_317_5, k141_47_25, k141_370_39, k141_478_16, k141_429_91, k141_373_46, k141_823_13, k141_432_149, k141_446_28, k141_823_35, k141_317_34, k141_317_16, k141_750_46, k141_370_38, k141_823_14, k141_689_5, k141_689_6, k141_429_128

Subsystem: Amino acids and related molecules